SRR9274862.asm1 (Gibbons-Lab/2021_microbiome_course_data): Transport, solvent extrusion
Organism: an organism or community that the file does not name
4 reactions and 2 genes.
The model file names no subsystems; reactions are grouped by the subsystem or pathway that their identifiers have in BiGG, VMH, KEGG or MetaCyc, so a group may be only a fragment of its pathway.

reaction | equation | compartment | EC | gene rule | PMID
CMtexabc: Chloramphenicol extrusion via ABC system | ATP [cytosol] + Chloramphenicol [cytosol] + H2O [cytosol] → ADP [cytosol] + Chloramphenicol [extracellular space] + H+ [cytosol] + Phosphate [cytosol] | several | - | k141_34_3 | -
FALDtpp2: Formaldehyde extrusion  pp | Formaldehyde [cytosol] + H+ [periplasm] → Formaldehyde [periplasm] + H+ [cytosol] | several | - | k141_43_55 | -
IND3ACtpp: Indole 3 acetic acid export  periplasm | H+ [periplasm] + Indole 3 acetate [cytosol] → H+ [cytosol] + Indole 3 acetate [periplasm] | several | - | - | -
PEALtabc: Phenylethanol extrusiont via ABC system | ATP [cytosol] + H2O [cytosol] + Phenylethyl alcohol [cytosol] → ADP [cytosol] + H+ [cytosol] + Phenylethyl alcohol [extracellular space] + Phosphate [cytosol] | several | - | k141_34_3 | -

Genes: k141_34_3, k141_43_55